blankName (SysBioChalmers/Yarrowia_Multifactor): Fatty acid biosynthesis
Organism: Yarrowia lipolytica CLIB122
25 reactions and 9 genes.

- ATP + bicarbonate + acetyl-CoA => H+_p+1 + ADP + malonyl-CoA + phosphate in the cytoplasm. acetyl-CoA carboxylase, encoded by YALI0C11407g and YALI0E30591g.
- bicarbonate + ATP + acetyl-CoA => ADP + malonyl-CoA + H+_p+1 + phosphate in the mitochondrion. acetyl-Coa carboxylase, encoded by YALI0C11407g.
- ACP1 + malonyl-CoA => CoA + carboxyacetyl-ACP in the mitochondrion. malonyl-CoA-ACP transacylase, encoded by YALI0F30679g and YALI0A19096g and YALI0C19624g and YALI0D14850g.
- acetyl-ACP + H+_p+1 + carboxyacetyl-ACP => acetoacetyl-ACP + ACP1 + CO2 in the mitochondrion. B-ketoacyl-ACP synthase (acetoacetyl-ACP), encoded by YALI0F30679g and YALI0D14850g.
- acetoacetyl-ACP + NADPH + H+_p+1 => 3-hydroxybutanoyl-ACP + NADP(+) in the mitochondrion. 3-oxoacyl-ACP reductase (3-hydroxybutanoyl-ACP), encoded by YALI0F29975g.
- 3-hydroxybutanoyl-ACP => trans-but-2-enoyl-ACP + H2O in the mitochondrion. 3-hydroxyacyl-thioester dehydratase (trans-but-2-enoyl-ACP), encoded by YALI0A19096g.
- trans-but-2-enoyl-ACP + H2O => 3-hydroxybutanoyl-ACP in the mitochondrion. 3-hydroxyacyl-thioester dehydratase (trans-but-2-enoyl-ACP) (reversible), encoded by YALI0A19096g.
- trans-but-2-enoyl-ACP + NADPH + H+_p+1 => butanoyl-ACP + NADP(+) in the mitochondrion. enoyl-ACP reductase (butanoyl-ACP), encoded by YALI0C19624g.
- butanoyl-ACP + H+_p+1 + carboxyacetyl-ACP => 3-oxo-hexanoyl-ACP + ACP1 + CO2 in the mitochondrion. B-ketoacyl-ACP synthase (3-oxo-hexanoyl-ACP), encoded by YALI0F30679g and YALI0D14850g.
- 3-oxo-hexanoyl-ACP + NADPH + H+_p+1 => 3-hydroxyhexanoyl-ACP + NADP(+) in the mitochondrion. 3-oxoacyl-ACP reductase (3-hydroxyhexanoyl-ACP), encoded by YALI0F29975g.
- 3-hydroxyhexanoyl-ACP => trans-hex-2-enoyl-ACP + H2O in the mitochondrion. 3-hydroxyacyl-thioester dehydratase (trans-hex-2-enoyl-ACP), encoded by YALI0A19096g.
- trans-hex-2-enoyl-ACP + H2O => 3-hydroxyhexanoyl-ACP in the mitochondrion. 3-hydroxyacyl-thioester dehydratase (trans-hex-2-enoyl-ACP) (reversible), encoded by YALI0A19096g.
- trans-hex-2-enoyl-ACP + NADPH + H+_p+1 => hexanoyl-ACP + NADP(+) in the mitochondrion. enoyl-ACP reductase (hexanoyl-ACP), encoded by YALI0C19624g.
- hexanoyl-ACP + H+_p+1 + carboxyacetyl-ACP => 3-oxo-octanoyl-ACP + ACP1 + CO2 in the mitochondrion. B-ketoacyl-ACP synthase (3-oxo-octanoyl-ACP), encoded by YALI0F30679g and YALI0D14850g.
- 3-oxo-octanoyl-ACP + NADPH + H+_p+1 => 3-hydroxyoctanoyl-ACP + NADP(+) in the mitochondrion. 3-oxoacyl-ACP reductase (3-hydroxyoctanoyl-ACP), encoded by YALI0F29975g.
- 3-hydroxyoctanoyl-ACP => trans-oct-2-enoyl-ACP + H2O in the mitochondrion. 3-hydroxyacyl-thioester dehydratase (trans-oct-2-enoyl-ACP), encoded by YALI0A19096g.
- trans-oct-2-enoyl-ACP + H2O => 3-hydroxyoctanoyl-ACP in the mitochondrion. 3-hydroxyacyl-thioester dehydratase (trans-oct-2-enoyl-ACP) (reversible), encoded by YALI0A19096g.
- trans-oct-2-enoyl-ACP + NADPH + H+_p+1 => octanoyl-ACP + NADP(+) in the mitochondrion. enoyl-ACP reductase (octanoyl-ACP), encoded by YALI0C19624g.
- ACP1 + malonyl-CoA => CoA + carboxyacetyl-ACP in the mitochondrion. malonyl-CoA-ACP transacylase, encoded by YALI0D24629g and YALI0F29975g and YALI0E18590g.
- CoA + carboxyacetyl-ACP => ACP1 + malonyl-CoA in the mitochondrion. malonyl-CoA-ACP transacylase (reversible), encoded by YALI0F30679g and YALI0A19096g and YALI0C19624g and YALI0D14850g.
- ACP1 + acetyl-CoA => acetyl-ACP + CoA in the mitochondrion. acetyl-CoA ACP transacylase, encoded by YALI0F30679g and YALI0A19096g and YALI0C19624g and YALI0D14850g.
- acetyl-ACP + CoA => ACP1 + acetyl-CoA in the mitochondrion. acetyl-CoA ACP transacylase (reversible), encoded by YALI0F30679g and YALI0A19096g and YALI0C19624g and YALI0D14850g.
- ACP1 + acetyl-CoA => acetyl-ACP + CoA in the mitochondrion. acetyl-CoA ACP transacylase, encoded by YALI0D24629g and YALI0F29975g and YALI0E18590g.
- acetyl-ACP + CoA => ACP1 + acetyl-CoA in the mitochondrion. acetyl-CoA ACP transacylase (reversible), encoded by YALI0D24629g and YALI0F29975g and YALI0E18590g.
- CoA + carboxyacetyl-ACP => ACP1 + malonyl-CoA in the mitochondrion. malonyl-CoA-ACP transacylase (reversible), encoded by YALI0D24629g and YALI0F29975g and YALI0E18590g.